CoA synthesis in Bacteroides xylanisolvens SD CC 1b
Subsystem of AGORA2 Bacteroides xylanisolvens SD CC 1b, a genome-scale metabolic model of Bacteroides xylanisolvens SD CC 1b, version 2.01. It holds 11 reactions and 8 genes.

- apoprotein + CoA → acyl carrier protein + H+ + adenosine 3,5-bismonophosphate(4-) in the cytosol. acyl-carrier protein synthase (EC 2.7.8.7), no gene assigned.
- 3-methyl-2-oxobutanoate + H2O + 5,10-Methylenetetrahydrofolate → 2-Dehydropantoate + 5,6,7,8-Tetrahydrofolate in the cytosol. 3-methyl-2-oxobutanoate hydroxymethyltransferase (EC 2.1.2.11), encoded by 702447.3.2465.peg.
- 2-Dehydropantoate + H+ + NADPH → NADP+ + (R)-Pantoate in the cytosol. 2-dehydropantoate 2-reductase (EC 1.1.1.169), encoded by 702447.3.4532.peg.
- beta-alanine + ATP + (R)-Pantoate → AMP + H+ + (R)-Pantothenate + Diphosphate in the cytosol. pantothenate synthase (EC 6.3.2.1), encoded by 702447.3.2333.peg.
- ATP + (R)-Pantothenate → D-4-Phosphopantothenate + ADP + H+ in the cytosol. Pantothenate Kinase (EC 2.7.1.33), encoded by 702447.3.1544_9.peg.
- D-4-Phosphopantothenate + ATP + L-cysteine → N-((R)-4-Phosphopantothenoyl)-L-cysteine + AMP + H+ + Diphosphate in the cytosol. Phosphopantothenate-Cysteine Ligase (EC 6.3.2.-, 6.3.2.5), encoded by 702447.3.peg.4794.
- N-((R)-4-Phosphopantothenoyl)-L-cysteine + H+ → CO2 + Pantetheine 4-phosphate in the cytosol. Phosphopantothenoylcysteine Decarboxylase (EC 4.1.1.36), encoded by 702447.3.4794.peg.
- ATP + H+ + Pantetheine 4-phosphate → Dephospho-CoA + Diphosphate in the cytosol. Phosphopantetheine Adenylyltransferase (Ec 2.7.7.3), encoded by 702447.3.532_15.peg.
- ATP + Dephospho-CoA → ADP + CoA + H+ in the cytosol. Dephospho Coenzyme A Kinase (EC 2.7.1.24), encoded by 702447.3.3214_12.peg.
- ATP + pantetheine ⇌ ADP + H+ + Pantetheine 4-phosphate in the cytosol. ATP:Pantothenate 4-Phosphotransferase (EC 2.7.1.33), encoded by 702447.3.1544_9.peg.
- D-4-Phosphopantothenate + CTP + L-cysteine → N-((R)-4-Phosphopantothenoyl)-L-cysteine + CMP + H+ + Diphosphate in the cytosol. (R)-4-Phosphopantothenate:L-Cysteine Ligase Ec:6.3.2.5, encoded by 702447.3.4794.peg.

Genes: 702447.3.3214_12.peg, 702447.3.4532.peg, 702447.3.2465.peg, 702447.3.2333.peg, 702447.3.1544_9.peg, 702447.3.4794.peg, 702447.3.peg.4794, 702447.3.532_15.peg